Cardiolipin Biosynthesis CL(14:0/i-15:0/i-20:0/25:0) (SMP0203554)

Organism: Homo sapiens
Category: Metabolic

Description
Cardiolipin (CL) is an important component of the inner mitochondrial membrane where it constitutes about 20% of the total lipid composition. It is essential for the optimal function of numerous enzymes that are involved in mitochondrial energy metabolism (Wikipedia). Cardiolipin biosynthesis occurs mainly in the mitochondria, but there also exists an alternative synthesis route for CDP-diacylglycerol that takes place in the endoplasmic reticulum. This second route may supplement this pathway. All membrane-localized enzymes are coloured dark green in the image. First, dihydroxyacetone phosphate (or glycerone phosphate) from glycolysis is used by the cytosolic enzyme glycerol-3-phosphate dehydrogenase [NAD(+)] to synthesize sn-glycerol 3-phosphate. Second, the mitochondrial outer membrane enzyme glycerol-3-phosphate acyltransferase esterifies an acyl-group to the sn-1 position of sn-glycerol 3-phosphate to form 1-acyl-sn-glycerol 3-phosphate (lysophosphatidic acid or LPA). Third, the enzyme 1-acyl-sn-glycerol-3-phosphate acyltransferase converts LPA into phosphatidic acid (PA or 1,2-diacyl-sn-glycerol 3-phosphate) by esterifying an acyl-group to the sn-2 position of the glycerol backbone. PA is then transferred to the inner mitochondrial membrane to continue cardiolipin synthesis. Fourth, magnesium-dependent phosphatidate cytidylyltransferase catalyzes the conversion of PA into CDP-diacylglycerol. Fifth, CDP-diacylglycerol--glycerol-3-phosphate 3-phosphatidyltransferase synthesizes phosphatidylglycerophosphate (PGP). Sixth, phosphatidylglycerophosphatase and protein-tyrosine phosphatase dephosphorylates PGP to form phosphatidylglycerol (PG). Last, cardiolipin synthase catalyzes the synthesis of cardiolipin by transferring a phosphatidyl group from a second CDP-diacylglycerol to PG. It requires a divalent metal cation cofactor.

References
PMID 16678169, PMID 21173190, PMID 22409430, PMID 16460752, PMID 24549054, PMID 7772607, PMID 14702039, PMID 17974005